One subsystem of AGORA2 Streptococcus oralis SK1074, a genome-scale metabolic model of Streptococcus oralis SK1074, version 2.01: 7 reactions and 16 genes.

1. (2E,6E)-farnesyl-diphosphate diphosphate-lyase(alpha-farnesene-forming)
   Farnesyl diphosphate <-> alpha-Farnesene + Diphosphate  (cytosol)
   Genes: WP_001269880.1 or HMPREF1047_RS07940

2. Hydroxymethylglutaryl CoA reductase (ir), EC 1.1.1.88
   2 H+ + Hydroxymethylglutaryl-CoA + 2 NADH -> CoA + (R)-mevalonate + 2 NAD+  (cytosol)
   Genes: HMPREF1047_RS04870
   MetaNetX MNXR14942

3. Mevalonate Kinase (ATP) Cytosol
   ATP + (R)-mevalonate -> (R)-5-phosphonatomevalonate(3-) + ADP + H+  (cytosol)
   Genes: (HMPREF1047_RS04515 or WP_000163299.1) or (WP_000164280.1 or HMPREF1047_RS04895)
   MetaNetX MNXR3507

4. Phosphomevalonate Kinase, Cytosol
   (R)-5-phosphonatomevalonate(3-) + ATP -> (R)-5-Diphosphomevalonate + ADP  (cytosol)
   Genes: HMPREF1047_RS04525 or WP_000637612.1
   MetaNetX MNXR69766

5. Diphosphomevalonate Decarboxylase, Cytosol
   (R)-5-Diphosphomevalonate + ATP -> ADP + CO2 + Isopentenyl diphosphate + phosphate  (cytosol)
   Genes: (HMPREF1047_RS04520 or WP_000375369.1) or (WP_000428609.1 or WP_000444292.1)
   MetaNetX MNXR68753

6. Isopentenyl-Diphosphate D-Isomerase, EC 5.3.3.2
   Isopentenyl diphosphate <-> Dimethylallyl diphosphate  (cytosol)
   Genes: HMPREF1047_RS04530
   Rhea 23287; KEGG R01123; MetaNetX MNXR100796

7. Hydroxymethylglutaryl CoA synthase, EC 2.3.3.10
   CoA + H+ + Hydroxymethylglutaryl-CoA <-> Acetoacetyl-CoA + Acetyl-CoA + H2O  (cytosol)
   Genes: HMPREF1047_RS04865 or WP_000151971.1
   MetaNetX MNXR100660

Genes: HMPREF1047_RS04520, WP_000375369.1, WP_000428609.1, WP_000444292.1, WP_001269880.1, HMPREF1047_RS07940, HMPREF1047_RS04870, HMPREF1047_RS04865, WP_000151971.1, HMPREF1047_RS04530, HMPREF1047_RS04515, WP_000163299.1, WP_000164280.1, HMPREF1047_RS04895, HMPREF1047_RS04525, WP_000637612.1

Subsystem: Squalene and cholesterol synthesis